# Polyketide sugar unit biosynthesis - Neisseria meningitidis FAM18 (serogroup C)
KEGG pathway nmc00523
Organism: Neisseria meningitidis FAM18 (serogroup C) (Prokaryotes > Bacteria > Betaproteobacteria > Neisseria)
Genes are placed on KEGG's reference pathway by orthology. The organism may not use every step.
Class: Metabolism > Metabolism of terpenoids and polyketides

## dTDP-L-Rha biosynthesis, Glc-1P => dTDP-L-Rha (module M00793, complete in this genome)
Step 1: D-Glucose 1-phosphate => dTDP-glucose. dTTP + D-Glucose 1-phosphate <=> Diphosphate + dTDP-glucose (R02328, EC 2.7.7.24). Catalysed by glucose-1-phosphate thymidylyltransferase: rfbA (NMC0046), rfbA2 (NMC0064).
Step 2: dTDP-glucose => dTDP-4-oxo-6-deoxy-D-glucose. dTDP-glucose <=> dTDP-4-oxo-6-deoxy-D-glucose + H2O (R06513, EC 4.2.1.46). Catalysed by dTDP-glucose 4,6-dehydratase: rfbB (NMC0047), rfbB2 (NMC0063).
Step 3: dTDP-4-oxo-6-deoxy-D-glucose <=> dTDP-4-dehydro-beta-L-rhamnose (R06514, EC 5.1.3.13). Catalysed by dTDP-4-dehydrorhamnose 3,5-epimerase: rfbC (NMC0045), rfbC2 (NMC0065).
Step 4: dTDP-4-dehydro-beta-L-rhamnose => dTDP-L-rhamnose. dTDP-L-rhamnose + NADP+ <=> dTDP-4-dehydro-beta-L-rhamnose + NADPH + H+ (R02777, EC 1.1.1.133). Catalysed by dTDP-4-dehydrorhamnose reductase: rfbD (NMC0708).

## Modules complete in this genome
- dTDP-L-Rha biosynthesis, Glc-1P => dTDP-L-Rha (M00793)
